Transport, Outer Membrane in an organism or community that the file does not name
Subsystem of SRR9275484.asm1 (Gibbons-Lab/2021_microbiome_course_data), a genome-scale metabolic model of an organism or community that the file does not name. It holds 53 reactions and 9 genes.
The model file names no subsystems; reactions are grouped by the subsystem or pathway that their identifiers have in BiGG, VMH, KEGG or MetaCyc, so a group may be only a fragment of its pathway.

- 2,5-diketo-D-gluconate [extracellular space] ⇌ 2,5-diketo-D-gluconate [periplasm]. 2 5 diketo D gluconate transport via diffusion  extracellular to periplasm, no gene assigned.
- 2-Dehydro-D-gluconate [extracellular space] ⇌ 2-Dehydro-D-gluconate [periplasm]. Ketogluconate transport via diffusion  extracellular to periplasm, no gene assigned. MetaNetX MNXR94791.
- 3-Methylbutanoic acid [extracellular space] ⇌ 3-Methylbutanoic acid [periplasm]. 3-methylbutanoic acid transport via diffusion (extracellular to periplasm), encoded by k141_91_3. MetaNetX MNXR94918.
- 4-Hydroxybenzaldehyde [extracellular space] ⇌ 4-Hydroxybenzaldehyde [periplasm]. 4-hydroxybenzaldehyde transport via diffusion (extracellular to periplasm), encoded by k141_91_3. MetaNetX MNXR95006.
- 4-Hydroxybenzoate [extracellular space] ⇌ 4-Hydroxybenzoate [periplasm]. 4-Hydroxybenzoate transport (extracellular), encoded by k141_91_3. MetaNetX MNXR95013.
- 4 Oxopentanoate [extracellular space] ⇌ 4 Oxopentanoate [periplasm]. 4 Oxopentanoate transport via diffusion, no gene assigned.
- Ampicillin [extracellular space] ⇌ Ampicillin [periplasm]. Ampicilin transport  extracellular, no gene assigned.
- Arsenate [extracellular space] ⇌ Arsenate [periplasm]. Arsenate transporter (extracellular to periplasm), encoded by k141_91_3. MetaNetX MNXR96076.
- Benzoate [extracellular space] ⇌ Benzoate [periplasm]. Benzoate transport via diffusion (extracellular to periplasm), encoded by k141_91_3. Rhea 32811, 32812; MetaNetX MNXR96370.
- L-Carnosine [extracellular space] ⇌ L-Carnosine [periplasm]. L Carnosine transport via diffusion  extracellular to periplasm, no gene assigned.
- Chloramphenicol [periplasm] + H+ [periplasm] → Chloramphenicol [extracellular space] + H+ [cytosol]. Chloramphenicol transport via TolC system, encoded by k141_31_81 or (k141_47_23 and k141_62_11) or (k141_47_23 and k141_77_28) or (k141_47_23 and k141_62_11 and k141_62_12). MetaNetX MNXR96809.
- Carbon monoxide [extracellular space] ⇌ Carbon monoxide [periplasm]. Co transport via diffusion (extracellular to periplasm), spontaneous (no gene). MetaNetX MNXR96863.
- Chromate [extracellular space] ⇌ Chromate [periplasm]. Cromate transport via diffusion (extracellular to periplasm), encoded by k141_91_3. Rhea 32819, 32820; MetaNetX MNXR96914.
- Deoxyadenosine [extracellular space] ⇌ Deoxyadenosine [periplasm]. Deoxyadenosine transport via diffusion (extracellular to periplasm), no gene assigned. MetaNetX MNXR97081.
- Deoxycytidine [extracellular space] ⇌ Deoxycytidine [periplasm]. Deoxycytidine transport via diffusion (extracellular to periplasm), no gene assigned. MetaNetX MNXR97208.
- Doxorubicin [periplasm] + H+ [periplasm] → Doxorubicin [extracellular space] + H+ [cytosol]. Doxorubicin transport via TolC system, encoded by (k141_47_23 and k141_62_11) or (k141_47_23 and k141_77_28). MetaNetX MNXR97761.
- Deoxyuridine [extracellular space] ⇌ Deoxyuridine [periplasm]. Deoxyuridine transport via diffusion (extracellular to periplasm), no gene assigned. MetaNetX MNXR97819.
- Fe(III)dicitrate [extracellular space] + H+ [periplasm] → Fe(III)dicitrate [periplasm] + H+ [cytosol]. Ferric-dicitrate transport via ton system (extracellular), encoded by k141_83_21. MetaNetX MNXR99509.
- Fe-enterobactin [extracellular space] + H+ [periplasm] → Fe-enterobactin [periplasm] + H+ [cytosol]. Fe-enterobactin transport via ton system (extracellular), encoded by k141_96_13. MetaNetX MNXR99549.
- Fusidic acid [periplasm] + H+ [periplasm] → Fusidic acid [extracellular space] + H+ [cytosol]. Fusidic acid transport via TolC system, encoded by (k141_47_23 and k141_62_11) or (k141_47_23 and k141_77_28). MetaNetX MNXR99718.
- Guanine [extracellular space] ⇌ Guanine [periplasm]. Guanine transport via diffusion (extracellular to periplasm), encoded by k141_91_3. MetaNetX MNXR100465.
- Heptanoate [extracellular space] → Heptanoate [periplasm]. Heptanoate transport via diffusion  extracellular to periplasm, no gene assigned.
- Indole 3 acetate [periplasm] ⇌ Indole 3 acetate [extracellular space]. Indole 3 acetate transport  exterior, no gene assigned.
- Inosine [extracellular space] ⇌ Inosine [periplasm]. Inosine transport via diffusion (extracellular to periplasm), no gene assigned. MetaNetX MNXR100849.
- Maltose [extracellular space] → Maltose [periplasm]. MaltoseMaltotriose transport via diffusion (extracellular to periplasm) irreversible, no gene assigned. Rhea 33171, 33172; MetaNetX MNXR101364.
- 1-O-methyl-Beta-D-glucuronate [extracellular space] ⇌ 1-O-methyl-Beta-D-glucuronate [periplasm]. 1-O-methyl-Beta-D-glucuronate via diffusion (extracellular), no gene assigned.
- M-Xylene [extracellular space] ⇌ M-Xylene [periplasm]. M xylene  outer membrane porin transport, no gene assigned. MetaNetX MNXR101794.
- Nitrogen [extracellular space] ⇌ Nitrogen [periplasm]. Nitrogen exchange, diffusion (extra-organism to periplasm), encoded by k141_91_3. MetaNetX MNXR101799.
- Oxalate [extracellular space] ⇌ Oxalate [periplasm]. Oxalate:Formate antiporter (extracellular to periplasm), encoded by k141_91_3. MetaNetX MNXR102238.
- Phenylethyl alcohol [extracellular space] ⇌ Phenylethyl alcohol [periplasm]. Phenylethanol transport difusion, no gene assigned.
- 7 Phenylheptanoic acid [extracellular space] → 7 Phenylheptanoic acid [periplasm]. 7 Phenylheptanoic acid transport via diffusion  extracellular to periplasm, no gene assigned.
- 6 Phenylhexanoic acid [extracellular space] → 6 Phenylhexanoic acid [periplasm]. 6 Phenylhexanoic transport via diffusion  extracellular to periplasm, no gene assigned.
- 8 Phenyloctanoic acid [extracellular space] → 8 Phenyloctanoic acid [periplasm]. 8 Phenyloctanoic acid transport via diffusion  extracellular to periplasm, no gene assigned.
- 5 phenylvaleric acid [extracellular space] → 5 phenylvaleric acid [periplasm]. 5 Phenylvaleric acid transport via diffusion  extracellular to periplasm, no gene assigned.
- 1-Propanol [extracellular space] ⇌ 1-Propanol [periplasm]. Propanol transport via diffusion (extracellular to periplasm), encoded by k141_91_3. MetaNetX MNXR103125.
- Pentanoate [extracellular space] ⇌ Pentanoate [periplasm]. Pentanoate transport via diffusion (extracellular to periplasm), encoded by k141_91_3. MetaNetX MNXR103320.
- P-methyltoluene [extracellular space] ⇌ P-methyltoluene [periplasm]. P xylene  outer membrane porin transport, no gene assigned. MetaNetX MNXR103388.
- 3 Hydroxypentanoic acid [periplasm] ⇌ 3 Hydroxypentanoic acid [extracellular space]. R 3 Hydroxy acid transport diffusion C50  extracellular to periplasm, no gene assigned.
- 3 hydroxyheptanoic acid [periplasm] ⇌ 3 hydroxyheptanoic acid [extracellular space]. R 3 Hydroxy acid transport diffusion C70  extracellular to periplasm, no gene assigned.
- 3 Hydroxy 5 phenylpentanoic acic [periplasm] ⇌ 3 Hydroxy 5 phenylpentanoic acic [extracellular space]. R 3 Hydroxyphenyl acid transport diffusion C50  extracellularperiplasm, no gene assigned.
- 3 Hydroxy 6 phenylhexanoic acid [periplasm] ⇌ 3 Hydroxy 6 phenylhexanoic acid [extracellular space]. R 3 Hydroxyphenyl acid transport diffusion C60  extracellularperiplasm, no gene assigned.
- 3 Hydroxy 7 phenylheptanoic acid [periplasm] ⇌ 3 Hydroxy 7 phenylheptanoic acid [extracellular space]. R 3 Hydroxyphenyl acid transport diffusion C70  extracellularperiplasm, no gene assigned.
- 3 Hydroxy 8 phenyloctanoic acid [periplasm] ⇌ 3 Hydroxy 8 phenyloctanoic acid [extracellular space]. R 3 Hydroxyphenyl acid transport diffusion C80  extracellularperiplasm, no gene assigned.
- H+ [periplasm] + Salmochelin-S4-Fe-III [extracellular space] → H+ [cytosol] + Salmochelin-S4-Fe-III [periplasm]. Salmochelin S4 Fe III transport via ton system extracellular, encoded by k141_91_10 or k141_96_13. MetaNetX MNXR104258.
- H+ [periplasm] + Siroheme [extracellular space] → H+ [cytosol] + Siroheme [periplasm]. Siroheme ton dependend transport system  extracellular to periplasm, encoded by k141_83_21.
- 2 4 6 Trinitrotoluene [extracellular space] → 2 4 6 Trinitrotoluene [periplasm]. Trinitrotoluene transport via diffusion  extracellular to periplasm  irreversible, no gene assigned.
- Toluene [extracellular space] ⇌ Toluene [periplasm]. Toluene  outer membrane porin transport, encoded by k141_91_3. MetaNetX MNXR104917.
- H+ [periplasm] + Tetracycline [periplasm] → H+ [cytosol] + Tetracycline [extracellular space]. Tetracycline transport via TolC system, encoded by k141_31_81 or (k141_47_23 and k141_62_11) or (k141_47_23 and k141_77_28) or (k141_47_23 and k141_62_11 and k141_62_12). MetaNetX MNXR104977.
- Uridine [extracellular space] ⇌ Uridine [periplasm]. Uridine transport via diffusion (extracellular to periplasm), no gene assigned. MetaNetX MNXR105165.
- Novobiocin [extracellular space] ⇌ Novobiocin [periplasm]. Novobiocin transport via diffusion (extracellular to periplasm), spontaneous (no gene). Rhea 35175, 35176; MetaNetX MNXR102008.
- H+ [periplasm] + Novobiocin [periplasm] → H+ [cytosol] + Novobiocin [extracellular space]. Novobiocin transport via TolC system, encoded by (k141_47_23 and k141_62_11) or (k141_47_23 and k141_77_28). MetaNetX MNXR102009.
- Protoheme [periplasm] → Protoheme [extracellular space]. Protoheme transport irreversible out via diffusion (periplasm to extracellular), no gene assigned. MetaNetX MNXR102625.
- H+ [periplasm] + Protoheme [extracellular space] → H+ [cytosol] + Protoheme [periplasm]. Heme ton dependend transport system  extracellular to periplasm, encoded by k141_83_21.

Genes: k141_91_3, k141_31_81, k141_47_23, k141_62_11, k141_77_28, k141_62_12, k141_83_21, k141_96_13, k141_91_10